Fatty acid metabolism - Butyricicoccus porcorum
KEGG pathway bpoc01212
Organism: Butyricicoccus porcorum (Prokaryotes > Bacteria > Clostridia > Butyricicoccus)
Derived from the reference map by orthology, which does not show that the pathway is active here.
Class: Pathway map

## Reactions
- Hexanoyl-CoA => trans-Hex-2-enoyl-CoA. Hexanoyl-CoA + FAD <=> trans-Hex-2-enoyl-CoA + FADH2 (R04751, EC 1.3.8.1). Catalysed by butyryl-CoA dehydrogenase: ACLM7Z_04385.
- Butanoyl-CoA <=> Crotonoyl-CoA. Butanoyl-CoA + FAD <=> FADH2 + Crotonoyl-CoA (R01175, EC 1.3.8.1). Catalysed by butyryl-CoA dehydrogenase: ACLM7Z_04385.
